Ribosome - Psychrobacter sp. G
KEGG pathway pso03010
Organism: Psychrobacter sp. G (Prokaryotes > Bacteria > other Gammaproteobacteria > Psychrobacter)
Projected from a reference pathway through KEGG orthologs, so not all of it need apply to this organism.
Class: Genetic Information Processing > Translation

Genes
* PSYCG_03070: 16S ribosomal RNA [K01977]
* PSYCG_12230: 16S ribosomal RNA [K01977]
* PSYCG_13065: 16S ribosomal RNA [K01977]
* PSYCG_13090: 16S ribosomal RNA [K01977]
* PSYCG_03085: 23S ribosomal RNA [K01980]
* PSYCG_12215: 23S ribosomal RNA [K01980]
* PSYCG_13050: 23S ribosomal RNA [K01980]
* PSYCG_13075: 23S ribosomal RNA [K01980]
* PSYCG_03090: 5S ribosomal RNA [K01985]
* PSYCG_12210: 5S ribosomal RNA [K01985]
* PSYCG_13045: 5S ribosomal RNA [K01985]
* PSYCG_13070: 5S ribosomal RNA [K01985]
* PSYCG_08625: 30S ribosomal protein S1 [K02945]
* PSYCG_02205: 30S ribosomal protein S2 [K02967]
* PSYCG_02750: 30S ribosomal protein S3 [K02982]
* PSYCG_02840: 30S ribosomal protein S4 [K02986]
* PSYCG_02805: 30S ribosomal protein S5 [K02988]
* PSYCG_05405: 30S ribosomal protein S6 [K02990]
* PSYCG_11825: 30S ribosomal protein S7 [K02992]
* PSYCG_02790: 30S ribosomal protein S8 [K02994]
* PSYCG_09035: 30S ribosomal protein S9 [K02996]
* rpsJ (PSYCG_02715): 30S ribosomal protein S10 [K02946]
* PSYCG_02835: 30S ribosomal protein S11 [K02948]
* PSYCG_11830: 30S ribosomal protein S12 [K02950]
* PSYCG_02830: 30S ribosomal protein S13 [K02952]
* rpsN (PSYCG_02785): 30S ribosomal protein S14 [K02954]
* PSYCG_00600: 30S ribosomal protein S15 [K02956]
* rpsP (PSYCG_12540): 30S ribosomal protein S16 [K02959]
* PSYCG_02765: 30S ribosomal protein S17 [K02961]
* rpsR (PSYCG_05400): 30S ribosomal protein S18 [K02963]
* rpsS (PSYCG_02740): 30S ribosomal protein S19 [K02965]
* PSYCG_08595: 30S ribosomal protein S20 [K02968]
* rpsU (PSYCG_01380): 30S ribosomal protein S21 [K02970]
* PSYCG_11790: 50S ribosomal protein L1 [K02863]
* PSYCG_02735: 50S ribosomal protein L2 [K02886]
* PSYCG_02720: 50S ribosomal protein L3 [K02906]
* rplD (PSYCG_02725): 50S ribosomal protein L4 [K02926]
* PSYCG_02780: 50S ribosomal protein L5 [K02931]
* PSYCG_02795: 50S ribosomal protein L6 [K02933]
* rplI (PSYCG_05395): 50S ribosomal protein L9 [K02939]
* PSYCG_11785: 50S ribosomal protein L10 [K02864]
* PSYCG_11795: 50S ribosomal protein L11 [K02867]
* PSYCG_11780: 50S ribosomal protein L7/L12 [K02935]
* PSYCG_09030: 50S ribosomal protein L13 [K02871]
* PSYCG_02770: 50S ribosomal protein L14 [K02874]
* PSYCG_02815: 50S ribosomal protein L15 [K02876]
* PSYCG_02755: 50S ribosomal protein L16 [K02878]
* rplQ (PSYCG_02850): 50S ribosomal protein L17 [K02879]
* PSYCG_02800: 50S ribosomal protein L18 [K02881]
* PSYCG_12525: 50S ribosomal protein L19 [K02884]
* rplT (PSYCG_12430): 50S ribosomal protein L20 [K02887]
* PSYCG_09075: 50S ribosomal protein L21 [K02888]
* PSYCG_02745: 50S ribosomal protein L22 [K02890]
* PSYCG_02730: 50S ribosomal protein L23 [K02892]
* rplX (PSYCG_02775): 50S ribosomal protein L24 [K02895]
* PSYCG_01140: 50S ribosomal protein L25 [K02897]
* PSYCG_09070: 50S ribosomal protein L27 [K02899]
* rpmB (PSYCG_10800): 50S ribosomal protein L28 [K02902]
* PSYCG_02760: 50S ribosomal protein L29 [K02904]
* rpmD (PSYCG_02810): 50S ribosomal protein L30 [K02907]
* rpmE2 (PSYCG_11930): 50S ribosomal protein L31 [K02909]
* rpmF (PSYCG_02870): 50S ribosomal protein L32 [K02911]
* rpmG (PSYCG_10805): 50S ribosomal protein L33 [K02913]
* rpmH (PSYCG_13395): 50S ribosomal protein L34 [K02914]
* PSYCG_12435: 50S ribosomal protein L35 [K02916]
* PSYCG_02825: 50S ribosomal protein L36 [K02919]
